One subsystem of agita_genomic (mishakula-group/Dechloromonas_agitata_GSM), a genome-scale metabolic model of an organism or community that the file does not name: 3 reactions and 1 gene.

1. (2S)-2-Methylacyl-CoA 2-epimerase, EC 5.1.99.4
   (2S)-2-Methylacyl-CoA ⇌ (2R)-2-Methylacyl-CoA  (cytosol)
   Genes: NZ_KI912532_1_578991_577975
   KEGG R04729; MetaNetX MNXR109085

2. 3alpha,7alpha-dihydroxy-5beta-cholestanoyl-CoA 25-epimerase, EC 5.1.99.4
   (25R)-3alpha,7alpha-Dihydroxy-5beta-cholestanoyl-CoA ⇌ (25S)-3alpha,7alpha-Dihydroxy-5beta-cholestanoyl-CoA  (cytosol)
   Genes: NZ_KI912532_1_578991_577975
   KEGG R08739; MetaNetX MNXR112243

3. 3alpha,7alpha,12alpha-trihydroxy-5beta-cholestan-26-oyl-CoA25-epimerase, EC 5.1.99.4
   3 H+-c0 + (25R)-3alpha,7alpha,12alpha-Trihydroxy-5beta-cholestan-26-oyl-CoA ⇌ (25S)-3alpha,7alpha,12alpha-Trihydroxy-5beta-cholestan-26-oyl-CoA  (cytosol)
   Genes: NZ_KI912532_1_578991_577975
   KEGG R08734; MetaNetX MNXR112240

Subsystem: cholesterol degradation to androstenedione III (anaerobic)